iHsaEC21_CLEAN_with_HMPV_VBOF (MSBIDynamics/HMPV-Host-VBOF): Cysteine Metabolism
Organism: an organism or community that the file does not name
9 reactions and 7 genes.
The model file names no subsystems; reactions are grouped by the subsystem or pathway that their identifiers have in BiGG, VMH, KEGG or MetaCyc, so a group may be only a fragment of its pathway.

- Adenosine 5'-phosphosulfate + ATP => H+ + 3'-Phosphoadenylyl sulfate + ADP in the CCO-CYTOSOL. adenylyl-sulfate kinase (EC 2.7.1.25), encoded by PAPSS2 or PAPSS1. Rhea 24155, 24152; KEGG R00509; MetaNetX MNXR95159.
- 3'-Phosphoadenylyl sulfate + 2-aminoprop-2-enoate + NADPH => L-Cysteate + NADP+ + Adenosine 3',5'-bisphosphate in the CCO-CYTOSOL. 2-Aminoacrylate sulfotransferase, no gene assigned. MetaNetX MNXR94779.
- L-Cysteate + 2-Oxoglutarate <=> 3-Sulfopyruvate + glutamate in the CCO-CYTOSOL. L-Cysteate:2-oxoglutarate aminotransferase (EC 2.6.1.1), encoded by GOT1. KEGG R02433; MetaNetX MNXR95161.
- NAD+ + L-sulfolactate <=> 3-Sulfopyruvate + H+ + NADH in the CCO-CYTOSOL. L-sulfolactate dehydrogenase (NAD+) (EC 1.1.1.310), encoded by MDH1B or MDH1. Rhea 28197, 28195; KEGG R05693; MetaNetX MNXR104442.
- 2-Oxoglutarate + L-cysteine <=> Mercaptopyruvate + glutamate in the CCO-CYTOSOL. cysteine transaminase (EC 2.6.1.3, 2.6.1.1), encoded by GOT1. Rhea 17444, 17442; KEGG R00896, R00895; MetaNetX MNXR96990.
- H2O + Adenosine 3',5'-bisphosphate => Phosphate + AMP in the CCO-CYTOSOL. 3',5'-bisphosphate nucleotidase (EC 3.1.3.7, 3.1.3.97), encoded by BPNT1. Rhea 10041, 10040; KEGG R00188; MetaNetX MNXR96321.
- L-cysteinylglycine + H2O => L-cysteine + glycine in the CCO-CYTOSOL. alanyl aminopeptidase (cys-gly) (EC 3.4.11.2, 3.4.13.18, 3.4.11.23, 3.4.11.1, 3.4.13.-), encoded by ANPEP. Rhea 28786, 28785; KEGG R00899; MetaNetX MNXR95828.
- 3-Mercaptolactate + NAD+ + L-cysteine => 3-mercaptolactate-cysteine disulfide + H+ + NADH in the CCO-CYTOSOL. 3-mercaptolactate:cysteine reductase, no gene assigned. MetaNetX MNXR101418.
- L-sulfolactate [CCO-CYTOSOL] => L-sulfolactate [CCO-EXTRACELLULAR]. L-sulfolactate transport (cytosol to extracellular), no gene assigned. MetaNetX MNXR104441.

Genes: PAPSS2, PAPSS1, ANPEP, BPNT1, GOT1, MDH1B, MDH1